Mergem of new_model translated to metanetx (mergem v1.1.0) (natJimenez/eukaryo_methods): Exchange and demand reactions
Organism: an organism or community that the file does not name
40 reactions.

Boundary reactions, extracellular, both ways: Mg; Na+; Ca2+; Co3+; K+; Tetrathionate; Dethiobiotin; Fadh2; Manganese(Iv) Oxide; Tpp; H+; Methymenaquinol 7; H2O; L-Alanine; L-Arginine; L-Asparagine; L-Aspartate; L-Cysteine; L-Glutamine; L-Glutamate; Glycine; L-Histidine; L-Isoleucine; L-Leucine; L-Lysine; L-Methionine; L-Phenylalanine; L-Proline; L-Serine; L-Threonine; L-Tryptophan; L-Tyrosine; L-Valine; D-Glucose; Co2+; Mn2+; Fe+2; Cl-; O2.
Boundary reactions, cytosol, leaves the system: Biomass.